Lactobacillus plantarum 19L3 (Tjmoutinho/Lactobacillus): Exchange and demand reactions
Organism: Lactiplantibacillus plantarum 19L3
101 reactions.

Boundary reactions, extracellular, both ways: H+; L-methionine R-oxide; Pb; Glycine; L-alanylglycine; ala-L-Thr-L; ala-L-glu-L; Salicin; Cd2+; GLUM; D-Fructose; Glycerol-3-phosphate; H2O; L-Glutamate; Na+; Cu2+; L-Arabinose; D-Mannitol; Cys-Gly; GLCN; NH3; Fe2+; Maltose; Glycerol; Gly-Met; Phosphate; L-Methionine; Choline sulfate; Zn2+; Choline; ala-L-asp-L; Sucrose; Dulcose; Gly-Phe; D-Serine; L-Serine; Xylose; D-Methionine; N-Acetyl-D-glucosamine; Butyro-betaine; Gly-Cys; Ursin; XAN; Gly-Gln; Riboflavin; Sorbitol; D-Alanine; Galactose; Mg; L-Malate; D-Mannose; L-Lactate; L-Lysine; BET; Gly-Tyr; fe3; Mn2+; Co2+; ARSENOBETAINE; L-Methionine S-oxide; 2-Oxoglutarate; Hg2+; Ala-Leu; gly-asp-L; D-Glucose; Citrate; Succinate; TRHL; D-Ribose; HYXN; crotonobetaine; gly-pro-L; Gly-Leu; BIOT; O2; gly-glu-L; Ala-Gln; Uracil; L-Glutamine; met-L-ala-L; gly-asn-L; K+; Ala-His; Thiamin; CELB; CO2; PAN; Sulfate; Folate; Cl-; Heme; Spermidine; L-Valine; Nicotinamide ribonucleotide; L-Tryptophan; Ca2+; Menaquinone 7; L-Isoleucine; Lanosterol; ocdca.

Boundary reactions, cytosol, both ways: Biomass.